Lysine biosynthesis in Bacteroides fragilis YCH46
Subsystem of 295405.11 (emmamglass/PATHGENN), a genome-scale metabolic model of Bacteroides fragilis YCH46. It holds 14 reactions and 18 genes.
The model file names no subsystems; reactions are grouped by the subsystem or pathway that their identifiers have in BiGG, VMH, KEGG or MetaCyc, so a group may be only a fragment of its pathway.
Gene identifiers with a prefix, such as stk:STP_1389, appear to be sequence matches in KEGG and can belong to other species.

1. N-Succinyl-LL-2,6-diaminoheptanedioate amidohydrolase (rxn01973_c), EC 3.5.1.18
   N-Succinyl-L-2,6-diaminopimelate + H2O <-> LL-2,6-Diaminopimelate + Succinate  (cytosol)
   Genes: stk:STP_1389

2. DAPE (rxn27789_c), EC 5.1.1.7
   LL-2,6-Diaminopimelate <-> meso-2,6-Diaminopimelate  (cytosol)
   Genes: bfs:BF9343_2583

3. DAP-decarboxylase (rxn27788_c), EC 4.1.1.20
   meso-2,6-Diaminopimelate + H+ -> L-Lysine + CO2  (cytosol)
   Genes: caer:CSV91_01285 or bfr:BF3049

4. N6-(L-1,3-Dicarboxypropyl)-L-Lysine:Nad+ Oxidoreductase (L-Lysine-Forming) (rxn00510_c), EC 1.5.1.7
   Saccharopine + H2O + NAD <-> NADH + 2-Oxoglutarate + L-Lysine + H+  (cytosol)
   Genes: bfr:BF1215

5. N-Succinyl-L-2,6-Diaminoheptanedioate:2-Oxoglutarate Amino-Transferase (rxn03087_c), EC 2.6.1.17
   2-Oxoglutarate + N-Succinyl-L-2,6-diaminopimelate <-> N-Succinyl-L-2-amino-6-oxopimelate + L-Glutamate  (cytosol)
   Genes: bfr:BF0531

6. 2-Aminoadipic Aminotransferase (rxn17384_c), EC 2.6.1.39
   L-2-Aminoadipate + 2-Oxoglutarate <-> 2-Oxoadipate + L-Glutamate  (cytosol)
   Genes: clb:Clo1100_2190

7. Succinyl-Coa:2,3,4,5-Tetrahydropyridine-2,6-Dicarboxylate N-Succinyltransferase (rxn03031_c), EC 2.3.1.117
   H2O + Succinyl-CoA + tetrahydrodipicolinate <-> N-Succinyl-L-2-amino-6-oxopimelate + CoA  (cytosol)

8. Ll-Dap Aminotransferase (rxn24414_c), EC 2.6.1.83
   2-Oxoglutarate + LL-2,6-Diaminopimelate -> H2O + L-Glutamate + H+ + tetrahydrodipicolinate  (cytosol)
   Genes: bfr:BF2643 or bfr:BF3943

9. (S)-2,3,4,5-tetrahydropyridine-2,6-dicarboxylate:NAD(P)+ oxidoreductase (rxn27816_c), EC 1.3.1.26
   tetrahydrodipicolinate + NAD <-> Dihydrodipicolinate + NADH + H+  (cytosol)
   Genes: bfr:BF0182

10. (S)-2,3,4,5-tetrahydropyridine-2,6-dicarboxylate:NAD(P)+ oxidoreductase (rxn27815_c), EC 1.3.1.26
   NADP + tetrahydrodipicolinate <-> NADPH + H+ + Dihydrodipicolinate  (cytosol)
   Genes: bfr:BF0182

11. Acetyl-CoA:L-2,3,4,5-tetrahydrodipicolinate N2-acetyltransferase (rxn03030_c), EC 2.3.1.89
   H2O + Acetyl-CoA + tetrahydrodipicolinate <-> L-2-Acetamido-6-oxopimelate + CoA  (cytosol)
   Genes: bmur:ABE28_007105 or anx:ACH33_02625

12. meso-2,6-diaminoheptanedioate:NADP+ oxidoreductase (deaminating) (rxn01991_c), EC 1.4.1.16
   H2O + NADP + meso-2,6-Diaminopimelate <-> L-2-Amino-6-oxopimelate + NADPH + NH3 + H+  (cytosol)
   Genes: bfr:BF3690

13. Udp-N-Acetylmuramoyl-L-Alanyl-D-Glutamate:(L)-Meso-2,6-Diaminoheptanedioate Gamma-Ligase (Adp-Forming) (rxn02011_c), EC 6.3.2.13
   UDP-N-acetylmuramoyl-L-alanyl-D-glutamate + ATP + meso-2,6-Diaminopimelate -> UDP-N-acetylmuramoyl-L-alanyl-D-gamma-glutamyl-meso-2-6-diaminopimelate + ADP + Phosphate + H+  (cytosol)
   Genes: bfr:BF0310

14. UDP-N-acetylmuramoyl-L-alanyl-D-glutamyl-meso-2,6-diaminopimeloyl-D-alanyl-D-alanine synthetase (rxn13914_c), EC 6.3.2.10, 6.3.2.15
   ATP + Ala-Ala + UDP-N-acetylmuramoyl-L-alanyl-D-gamma-glutamyl-meso-2-6-diaminopimelate <-> UDP-N-acetylmuramoyl-L-alanyl-D-glutamyl-6-carboxy-L-lysyl-D-alanyl- D-alanine + ADP + Phosphate + H+  (cytosol)
   Genes: bfr:BF0451 or hmo:HM1_1592 or mmc:Mmcs_4665 or net:Neut_0908

Genes: caer:CSV91_01285, bfr:BF3049, bfr:BF3690, bfr:BF0310, stk:STP_1389, bfr:BF0531, bfr:BF1215, bfr:BF0182, bmur:ABE28_007105, anx:ACH33_02625, bfr:BF0451, hmo:HM1_1592, mmc:Mmcs_4665, net:Neut_0908, bfs:BF9343_2583, bfr:BF2643, bfr:BF3943, clb:Clo1100_2190